# Cardiolipin Biosynthesis CL(i-14:0/a-13:0/a-21:0/a-15:0)[rac] (SMP0409400)

Organism: Mus musculus
Category: Metabolite Pathway / Metabolic

## Summary
Cardiolipin (CL) is an important component of the inner mitochondrial membrane where it constitutes about 20% of the total lipid composition. It is essential for the optimal function of numerous enzymes that are involved in mitochondrial energy metabolism (Wikipedia). Cardiolipin biosynthesis occurs mainly in the mitochondria, but there also exists an alternative synthesis route for CDP-diacylglycerol that takes place in the endoplasmic reticulum. This second route may supplement this pathway. All membrane-localized enzymes are coloured dark green in the image. First, dihydroxyacetone phosphate (or glycerone phosphate) from glycolysis is used by the cytosolic enzyme glycerol-3-phosphate dehydrogenase [NAD(+)] to synthesize sn-glycerol 3-phosphate. Second, the mitochondrial outer membrane enzyme glycerol-3-phosphate acyltransferase esterifies an acyl-group to the sn-1 position of sn-glycerol 3-phosphate to form 1-acyl-sn-glycerol 3-phosphate (lysophosphatidic acid or LPA). Third, the enzyme 1-acyl-sn-glycerol-3-phosphate acyltransferase converts LPA into phosphatidic acid (PA or 1,2-diacyl-sn-glycerol 3-phosphate) by esterifying an acyl-group to the sn-2 position of the glycerol backbone. PA is then transferred to the inner mitochondrial membrane to continue cardiolipin synthesis. Fourth, magnesium-dependent phosphatidate cytidylyltransferase catalyzes the conversion of PA into CDP-diacylglycerol. Fifth, CDP-diacylglycerol--glycerol-3-phosphate 3-phosphatidyltransferase synthesizes phosphatidylglycerophosphate (PGP). Sixth, phosphatidylglycerophosphatase and protein-tyrosine phosphatase dephosphorylates PGP to form phosphatidylglycerol (PG). Last, cardiolipin synthase catalyzes the synthesis of cardiolipin by transferring a phosphatidyl group from a second CDP-diacylglycerol to PG. It requires a divalent metal cation cofactor.

## References
PMID 3027100, PMID 3755721, PMID 3015943, PMID 1721057, PMID 16682971, PMID 16141072